One subsystem of metaCycRxns (SysBioChalmers/RAVEN), a genome-scale metabolic model of an organism or community that the file does not name: 5 reactions.

1. L-Lysine carboxy-lyase, EC 4.1.1.18
   L-Lysine + H+ -> Cadaverine + CO2

2. RXN-10995
   Cadaverine + A(H2) + O2 -> an oxidized electron carrier + 1-amino-5-hydroxyaminopentane + H+ + H2O
   Evidence: PMID 15600304

3. RXN-10996
   1-amino-5-hydroxyaminopentane + Succinyl-CoA -> CoA + 3-[(5-aminopentyl)hydroxycarbamoyl] propanoate
   Evidence: PMID 15600304

4. RXN-10997
   ATP + 3 3-[(5-aminopentyl)hydroxycarbamoyl] propanoate -> AMP + deferrioxamine G + PPi + H+ + H2O
   Evidence: PMID 15600304

5. RXN-10998
   ATP + deferrioxamine G -> AMP + deferrioxamine E + PPi + H+
   Evidence: PMID 17704771

Subsystem: desferrioxamine E biosynthesis